Transport in an organism or community that the file does not name (part 2 of 2)
Subsystem of BF_BR (itsamit/BovineGut), a genome-scale metabolic model of an organism or community that the file does not name. It holds 170 reactions and 79 genes.
The model file names no subsystems; reactions are grouped by the subsystem or pathway that their identifiers have in BiGG, VMH, KEGG or MetaCyc, so a group may be only a fragment of its pathway.

88. arbutin transport via PEP:Pyr PTS (rxn05501_c0bf)
   Phosphoenolpyruvate [c0bf] + Ursin [extracellular space] <-> Arbutin-6P [c0bf] + Pyruvate [c0bf]
   Genes: unknown genes and (fig|6666666.1032887.peg.602) and unknown genes

89. D-sorbitol transport via PEP:Pyr PTS (rxn10184_c0bf)
   Phosphoenolpyruvate [c0bf] + Sorbitol [extracellular space] <-> Sorbitol 6-phosphate [c0bf] + Pyruvate [c0bf]
   Genes: unknown genes and (fig|6666666.1032887.peg.602) and unknown gene

90. D-mannose transport via PEP:Pyr PTS (rxn05610_c0bf)
   Phosphoenolpyruvate [c0bf] + D-Mannose [extracellular space] <-> D-mannose-6-phosphate [c0bf] + Pyruvate [c0bf]
   Genes: unknown gene and (fig|6666666.1032887.peg.602) and unknown genes

91. trehalose transport via PEP:Pyr PTS (rxn02005_c0bf)
   Phosphoenolpyruvate [c0bf] + TRHL [extracellular space] <-> Trehalose 6-phosphate [c0bf] + Pyruvate [c0bf]
   Genes: unknown gene and (fig|6666666.1032887.peg.602) and unknown genes

92. Na plus Proline L symporter (rxn05221_c0bf)
   L-Proline [extracellular space] + Na+ [extracellular space] <-> L-Proline [c0bf] + Na+ [c0bf]
   Genes: fig|6666666.1032887.peg.2502 or fig|6666666.1032887.peg.822

93. Cadmium translocating P type ATPase (rxn05516_c0bf), EC 3.6.3.3, 3.6.3.46, 3.A.3.-.-
   Cd2+ [c0bf] + H2O [c0bf] + ATP [c0bf] -> ADP [c0bf] + Phosphate [c0bf] + H+ [c0bf] + Cd2+ [extracellular space]
   Genes: fig|6666666.1032887.peg.1150 or fig|6666666.1032887.peg.3390 or fig|6666666.1032887.peg.3184 or fig|6666666.1032887.peg.83

94. Cob(1)alamin transport via ABC system (rxn10147_c0bf), EC 3.6.3.33
   Cbl [extracellular space] + H2O [c0bf] + ATP [c0bf] -> Cbl [c0bf] + ADP [c0bf] + Phosphate [c0bf] + H+ [c0bf]
   Genes: unknown gene and (fig|6666666.1032887.peg.3694 or fig|6666666.1032887.peg.2175) and (fig|6666666.1032887.peg.2180) and unknown gene

95. H2Ot5 (rxn05319_c0bf)
   H2O [c0bf] -> H2O [extracellular space]
   Genes: unknown gene

96. Na plus glutamate symport (rxn05298_c0bf)
   L-Glutamate [extracellular space] + Na+ [extracellular space] <-> L-Glutamate [c0bf] + Na+ [c0bf]
   Genes: fig|6666666.1032887.peg.1796

97. chromate transport out via proton antiport (rxn05526_c0bf), EC 2.A.51.-.-
   chromate [c0bf] + H+ [extracellular space] <-> chromate [extracellular space] + H+ [c0bf]
   Genes: fig|6666666.1032887.peg.1253

98. oligopeptide transporting ATPase (rxn05539_c0bf), EC 3.6.3.23, 3.A.1.5.-
   Cys-Gly [extracellular space] + H2O [c0bf] + ATP [c0bf] -> Cys-Gly [c0bf] + ADP [c0bf] + Phosphate [c0bf] + H+ [c0bf]
   Genes: fig|6666666.1032887.peg.2751

99. Ammonia transport via diffusion (rxn05466_c0bf)
   NH3 [extracellular space] <-> NH3 [c0bf]
   Genes: fig|6666666.1032887.peg.3920 or fig|6666666.1032887.peg.2758

100. NMN permease (rxn10181_c0bf)
   Nicotinamide ribonucleotide [extracellular space] <-> Nicotinamide ribonucleotide [c0bf]
   Genes: fig|6666666.1032887.peg.2290

101. oligopeptide transporting ATPase (rxn05535_c0bf), EC 3.6.3.23, 3.A.1.5.-
   Gly-Met [extracellular space] + H2O [c0bf] + ATP [c0bf] -> Gly-Met [c0bf] + ADP [c0bf] + Phosphate [c0bf] + H+ [c0bf]
   Genes: fig|6666666.1032887.peg.2751

102. phosphate transporting ATPase (rxn05145_c0bf), EC 3.6.3.27, 3.A.1.7.-, 7.3.2.1
   H2O [c0bf] + ATP [c0bf] + Phosphate [extracellular space] <-> ADP [c0bf] + 2 Phosphate [c0bf] + H+ [c0bf]
   Genes: (fig|6666666.1032887.peg.1144) and unknown genes

103. nonpolar amino acid transporting ATPase (rxn05219_c0bf), EC 3.6.3.22
   H2O [c0bf] + ATP [c0bf] + L-Methionine [extracellular space] -> L-Methionine [c0bf] + ADP [c0bf] + Phosphate [c0bf] + H+ [c0bf]
   Genes: unknown gene and (fig|6666666.1032887.peg.3148 or fig|6666666.1032887.peg.721) and (fig|6666666.1032887.peg.722 or fig|6666666.1032887.peg.3147)

104. zinc transport via ABC system (rxn05150_c0bf), EC 3.A.1.15.-, 7.2.2.s
   H2O [c0bf] + ATP [c0bf] + Zn2+ [extracellular space] -> Zn2+ [c0bf] + ADP [c0bf] + Phosphate [c0bf] + H+ [c0bf]
   Genes: (fig|6666666.1032887.peg.739) and unknown genes

105. oligopeptide transporting ATPase (rxn05533_c0bf), EC 3.6.3.23, 3.A.1.5.-
   ala-L-asp-L [extracellular space] + H2O [c0bf] + ATP [c0bf] -> ala-L-asp-L [c0bf] + ADP [c0bf] + Phosphate [c0bf] + H+ [c0bf]
   Genes: fig|6666666.1032887.peg.2751

106. Gly-Phe ABC transporters (rxn12850_c0bf), EC 3.A.1.5.-
   Gly-Phe [extracellular space] + H2O [c0bf] + ATP [c0bf] -> ADP [c0bf] + Phosphate [c0bf] + H+ [c0bf] + Gly-Phe [c0bf]
   Genes: fig|6666666.1032887.peg.2751

107. D-xylose transport in via proton symport (rxn05671_c0bf)
   Xylose [extracellular space] + H+ [extracellular space] <-> H+ [c0bf] + Xylose [c0bf]
   Genes: fig|6666666.1032887.peg.1934

108. D methionine transport via ABC system (rxn05183_c0bf), EC 7.4.2.j
   H2O [c0bf] + ATP [c0bf] + D-Methionine [extracellular space] -> D-Methionine [c0bf] + ADP [c0bf] + Phosphate [c0bf] + H+ [c0bf]
   Genes: (fig|6666666.1032887.peg.3147 or fig|6666666.1032887.peg.722) and unknown gene and (fig|6666666.1032887.peg.3148 or fig|6666666.1032887.peg.721)

109. Gly-Cys ABC transporters (rxn12848_c0bf), EC 3.A.1.5.-
   Gly-Cys [extracellular space] + H2O [c0bf] + ATP [c0bf] -> ADP [c0bf] + Phosphate [c0bf] + H+ [c0bf] + Gly-Cys [c0bf]
   Genes: fig|6666666.1032887.peg.2751

110. oligopeptide transporting ATPase (rxn05547_c0bf), EC 3.6.3.23, 3.A.1.5.-
   Gly-Gln [extracellular space] + H2O [c0bf] + ATP [c0bf] -> ADP [c0bf] + Phosphate [c0bf] + H+ [c0bf] + Gly-Gln [c0bf]
   Genes: fig|6666666.1032887.peg.2751

111. riboflavin transport in via proton symport (rxn05645_c0bf)
   H+ [extracellular space] + Riboflavin [extracellular space] <-> H+ [c0bf] + Riboflavin [c0bf]
   Genes: fig|6666666.1032887.peg.1306

112. L arabinose transport via ABC system (rxn05173_c0bf)
   L-Arabinose [extracellular space] + H2O [c0bf] + ATP [c0bf] -> ADP [c0bf] + Phosphate [c0bf] + H+ [c0bf] + L-Arabinose [c0bf]
   Genes: fig|6666666.1032887.peg.1972

113. ATP phosphohydrolase disaccharide importing (rxn05608_c0bf), EC 3.6.3.18
   H2O [c0bf] + ATP [c0bf] + Amylotriose [extracellular space] -> Amylotriose [c0bf] + ADP [c0bf] + Phosphate [c0bf] + H+ [c0bf]
   Genes: unknown gene and (fig|6666666.1032887.peg.1972) and (fig|6666666.1032887.peg.2981 or fig|6666666.1032887.peg.1812 or fig|6666666.1032887.peg.857 or fig|6666666.1032887.peg.2189 or fig|6666666.1032887.peg.525) and unknown gene

114. ATP phosphohydrolase vitamin B12 importing (rxn05515_c0bf), EC 3.6.3.33
   Vitamin B12r [extracellular space] + H2O [c0bf] + ATP [c0bf] -> Vitamin B12r [c0bf] + ADP [c0bf] + Phosphate [c0bf] + H+ [c0bf]
   Genes: (fig|6666666.1032887.peg.2180) and (fig|6666666.1032887.peg.2175 or fig|6666666.1032887.peg.3694) and unknown gene

115. monosaccharide transporting ATPase (rxn05549_c0bf), EC 3.6.3.17
   Thyminose [extracellular space] + H2O [c0bf] + ATP [c0bf] -> Thyminose [c0bf] + ADP [c0bf] + Phosphate [c0bf] + H+ [c0bf]
   Genes: unknown genes and (fig|6666666.1032887.peg.3711)

116. Maltose-ABC transport (rxn05170_c0bf), EC 3.6.3.18, 3.6.3.19, 3.A.1.1.-
   H2O [c0bf] + ATP [c0bf] + Maltose [extracellular space] -> ADP [c0bf] + Phosphate [c0bf] + H+ [c0bf] + Maltose [c0bf]
   Genes: fig|6666666.1032887.peg.1972 or fig|6666666.1032887.peg.1972 or (unknown gene and (fig|6666666.1032887.peg.857 or fig|6666666.1032887.peg.1812 or fig|6666666.1032887.peg.525 or fig|6666666.1032887.peg.2189 or fig|6666666.1032887.peg.2981) and unknown gene)

117. Arsenate transporter (rxn05506_c0bf)
   Arsenate [c0bf] -> Arsenate [extracellular space]
   Genes: fig|6666666.1032887.peg.453

118. Gly-Try ABC transporters (rxn12851_c0bf), EC 3.A.1.5.-
   Gly-Tyr [extracellular space] + H2O [c0bf] + ATP [c0bf] -> ADP [c0bf] + Phosphate [c0bf] + H+ [c0bf] + Gly-Tyr [c0bf]
   Genes: fig|6666666.1032887.peg.2751

119. ATP phosphohydrolase ferric ion transporting (rxn05195_c0bf), EC 3.6.3.30, 7.2.2.e
   H2O [c0bf] + ATP [c0bf] + fe3 [extracellular space] -> fe3 [c0bf] + ADP [c0bf] + Phosphate [c0bf] + H+ [c0bf]
   Genes: unknown gene

120. Proton sodium antiport (rxn05209_c0bf)
   H+ [c0bf] + Na+ [extracellular space] <-> H+ [extracellular space] + Na+ [c0bf]
   Genes: fig|6666666.1032887.peg.3504 or fig|6666666.1032887.peg.1963 or fig|6666666.1032887.peg.2001 or ((fig|6666666.1032887.peg.2001 or fig|6666666.1032887.peg.1963 or fig|6666666.1032887.peg.3504) and unknown gene)

121. L-methionine S-oxide transport via ABC system (rxn05613_c0bf)
   H2O [c0bf] + ATP [c0bf] + L-Methionine S-oxide [extracellular space] -> L-Methionine S-oxide [c0bf] + ADP [c0bf] + Phosphate [c0bf] + H+ [c0bf]
   Genes: (fig|6666666.1032887.peg.3147 or fig|6666666.1032887.peg.722) and (fig|6666666.1032887.peg.3148 or fig|6666666.1032887.peg.721) and unknown gene

122. Mercury (Hg+2) ABC transporter (rxn10343_c0bf)
   Hg2+ [c0bf] + H2O [c0bf] + ATP [c0bf] -> ADP [c0bf] + Phosphate [c0bf] + H+ [c0bf] + Hg2+ [extracellular space]
   Genes: fig|6666666.1032887.peg.83 or fig|6666666.1032887.peg.3184 or fig|6666666.1032887.peg.3390 or fig|6666666.1032887.peg.1150

123. oligopeptide transporting ATPase (rxn05544_c0bf), EC 3.6.3.23, 3.A.1.5.-
   Ala-Leu [extracellular space] + H2O [c0bf] + ATP [c0bf] -> ADP [c0bf] + Phosphate [c0bf] + H+ [c0bf] + Ala-Leu [c0bf]
   Genes: fig|6666666.1032887.peg.2751

124. oligopeptide transporting ATPase (rxn05537_c0bf), EC 3.6.3.23
   gly-asp-L [extracellular space] + H2O [c0bf] + ATP [c0bf] -> ADP [c0bf] + Phosphate [c0bf] + H+ [c0bf] + gly-asp-L [c0bf]
   Genes: fig|6666666.1032887.peg.2751

125. D glucose transport via PEP Pyr PTS (rxn05226_c0bf)
   D-Glucose [extracellular space] + Phosphoenolpyruvate [c0bf] -> Pyruvate [c0bf] + D-glucose-6-phosphate [c0bf]
   Genes: (fig|6666666.1032887.peg.602) and unknown genes Closed in the default model.

126. phosphate transport inout via three Na plus symporter (rxn05313_c0bf), EC 2.A.58.-.-
   Phosphate [extracellular space] + 3 Na+ [extracellular space] <-> Phosphate [c0bf] + 3 Na+ [c0bf]
   Genes: fig|6666666.1032887.peg.3260

127. Hypoxanthine ion-coupled transport (rxn05201_c0bf)
   HYXN [extracellular space] + H+ [extracellular space] <-> H+ [c0bf] + HYXN [c0bf]
   Genes: fig|6666666.1032887.peg.523

128. Dipeptide transport via ABC system (gly-pro-L) (rxn05538_c0bf), EC 3.A.1.5.-
   gly-pro-L [extracellular space] + H2O [c0bf] + ATP [c0bf] -> ADP [c0bf] + Phosphate [c0bf] + H+ [c0bf] + gly-pro-L [c0bf]
   Genes: fig|6666666.1032887.peg.2751

129. sulfate transport in via proton symport (rxn05651_c0bf), EC 2.A.53.-.-
   Sulfate [extracellular space] + H+ [extracellular space] <-> Sulfate [c0bf] + H+ [c0bf]
   Genes: fig|6666666.1032887.peg.3135

130. maltohexaose transport via ABC system (rxn10174_c0bf)
   H2O [c0bf] + ATP [c0bf] + Maltohexaose [extracellular space] -> ADP [c0bf] + Phosphate [c0bf] + H+ [c0bf] + Maltohexaose [c0bf]
   Genes: fig|6666666.1032887.peg.1972 or fig|6666666.1032887.peg.525 or fig|6666666.1032887.peg.2189 or fig|6666666.1032887.peg.857 or fig|6666666.1032887.peg.1812 or fig|6666666.1032887.peg.2981

131. Gly-Leu ABC transporters (rxn12849_c0bf), EC 3.A.1.5.-
   Gly-Leu [extracellular space] + H2O [c0bf] + ATP [c0bf] -> ADP [c0bf] + Phosphate [c0bf] + H+ [c0bf] + Gly-Leu [c0bf]
   Genes: fig|6666666.1032887.peg.2751

132. Biotin ABC transporter (rxn05223_c0bf)
   H2O [c0bf] + ATP [c0bf] + BIOT [extracellular space] -> BIOT [c0bf] + ADP [c0bf] + Phosphate [c0bf] + H+ [c0bf]
   Genes: fig|6666666.1032887.peg.1470

133. potassium transport out via proton antiport (rxn05596_c0bf), EC 2.A.37.-.-
   K+ [c0bf] + H+ [extracellular space] <-> H+ [c0bf] + K+ [extracellular space]
   Genes: fig|6666666.1032887.peg.682

134. O2 transport via diffusion (rxn05468_c0bf)
   O2 [extracellular space] <-> O2 [c0bf]
   Genes: unknown gene

135. Vitamin ABC transport (rxn05187_c0bf)
   Vitamin B12 [extracellular space] + H2O [c0bf] + ATP [c0bf] -> Vitamin B12 [c0bf] + ADP [c0bf] + Phosphate [c0bf] + H+ [c0bf]
   Genes: (fig|6666666.1032887.peg.2180) and (fig|6666666.1032887.peg.3694 or fig|6666666.1032887.peg.2175) and unknown gene

136. Dipeptide transport via ABC system (gly-glu) (rxn05534_c0bf)
   gly-glu-L [extracellular space] + H2O [c0bf] + ATP [c0bf] -> ADP [c0bf] + Phosphate [c0bf] + H+ [c0bf] + gly-glu-L [c0bf]
   Genes: fig|6666666.1032887.peg.2751

137. oligopeptide transporting ATPase (rxn05540_c0bf), EC 3.6.3.23, 3.A.1.5.-
   Ala-Gln [extracellular space] + H2O [c0bf] + ATP [c0bf] -> ADP [c0bf] + Phosphate [c0bf] + H+ [c0bf] + Ala-Gln [c0bf]
   Genes: fig|6666666.1032887.peg.2751

138. Uracil permease (rxn05197_c0bf), EC 2.A.40.-.-
   H+ [extracellular space] + Uracil [extracellular space] <-> H+ [c0bf] + Uracil [c0bf]
   Genes: fig|6666666.1032887.peg.2816

139. Dipeptide transport via ABC system (met-ala) (rxn05536_c0bf), EC 3.A.1.5.-
   met-L-ala-L [extracellular space] + H2O [c0bf] + ATP [c0bf] -> ADP [c0bf] + Phosphate [c0bf] + H+ [c0bf] + met-L-ala-L [c0bf]
   Genes: fig|6666666.1032887.peg.2751

140. Dipeptide transport via ABC system (gly-asn) (rxn05546_c0bf), EC 3.A.1.5.-
   gly-asn-L [extracellular space] + H2O [c0bf] + ATP [c0bf] -> gly-asn-L [c0bf] + ADP [c0bf] + Phosphate [c0bf] + H+ [c0bf]
   Genes: fig|6666666.1032887.peg.2751

141. oligopeptide transporting ATPase (rxn05543_c0bf), EC 3.6.3.23, 3.A.1.5.-
   Ala-His [extracellular space] + H2O [c0bf] + ATP [c0bf] -> ADP [c0bf] + Phosphate [c0bf] + H+ [c0bf] + Ala-His [c0bf]
   Genes: fig|6666666.1032887.peg.2751

142. CO2 transporter via diffusion (rxn05467_c0bf)
   CO2 [extracellular space] <-> CO2 [c0bf]
   Genes: unknown gene

143. D-Glucose-ABC transport (rxn05147_c0bf), EC 7.5.2.-
   H2O [c0bf] + ATP [c0bf] + D-Glucose [extracellular space] -> ADP [c0bf] + Phosphate [c0bf] + D-Glucose [c0bf] + H+ [c0bf]
   Genes: fig|6666666.1032887.peg.1972 Closed in the default model.

144. rxn Glucose TRANS 2 (EX_cpd00027_c0bf)
   D-Glucose [extracellular space] <-> D-Glucose [c0bf]

145. Menaquinone transport (rxn12664_c0bf)
   Menaquinone 7 [extracellular space] -> Menaquinone 7 [c0bf]
   Genes: unknown gene

146. manganese transport in via proton symport (rxn05618_c0bf), EC 2.A.55.-.-
   H+ [extracellular space] + Mn2+ [extracellular space] -> Mn2+ [c0bf] + H+ [c0bf]
   Genes: unknown gene

147. Octadecanoate transport via proton symport (rxn10161_c0bf)
   ocdca [extracellular space] + H+ [extracellular space] -> H+ [c0bf] + ocdca [c0bf]
   Genes: unknown gene

148. Pantothenate sodium symporter (rxn10180_c0bf)
   PAN [extracellular space] + Na+ [extracellular space] -> PAN [c0bf] + Na+ [c0bf]
   Genes: unknown gene

149. Branched chain amino acid:H+ symporter (Isoleucine) (rxn05244_c0bf)
   L-Isoleucine [extracellular space] + H+ [extracellular space] -> L-Isoleucine [c0bf] + H+ [c0bf]
   Genes: unknown gene

150. L-tryptophan transport in via proton symport (rxn05663_c0bf), EC 2.A.3.1.-
   L-Tryptophan [extracellular space] + H+ [extracellular space] -> H+ [c0bf] + L-Tryptophan [c0bf]
   Genes: unknown gene

151. spermidine transport via ABC system (rxn05175_c0bf), EC 3.6.3.31
   H2O [c0bf] + Spermidine [extracellular space] + ATP [c0bf] -> ADP [c0bf] + Spermidine [c0bf] + H+ [c0bf] + Phosphate [c0bf]
   Genes: unknown gene

152. calcium transport in/out via proton antiporter (rxn05514_c0bf), EC 2.A.19.-.-
   H+ [c0bf] + Ca2+ [extracellular space] -> Ca2+ [c0bf] + H+ [extracellular space]
   Genes: unknown gene

153. Thiamine transporter (rxn09657_c0bf)
   Thiamin [extracellular space] + H+ [extracellular space] -> H+ [c0bf] + Thiamin [c0bf]
   Genes: unknown gene

154. M-diaminopimelic acid ABC transport (rxn10145_c0bf), EC 7.4.2.-
   H2O [c0bf] + meso-2,6-Diaminopimelate [extracellular space] + ATP [c0bf] -> ADP [c0bf] + meso-2,6-Diaminopimelate [c0bf] + H+ [c0bf] + Phosphate [c0bf]
   Genes: unknown gene

155. folate transport via proton simport (rxn05255_c0bf)
   H+ [extracellular space] + Folate [extracellular space] -> Folate [c0bf] + H+ [c0bf]
   Genes: unknown gene

156. Heme transport via ABC system (rxn05148_c0bf)
   H2O [c0bf] + Heme [extracellular space] + ATP [c0bf] -> ADP [c0bf] + Heme [c0bf] + H+ [c0bf] + Phosphate [c0bf]
   Genes: unknown gene

157. Butyrate transport via proton symport, reversible (rxn05683_c0bf)
   H+ [c0bf] + Butyrate [c0bf] -> Butyrate [extracellular space] + H+ [extracellular space]

158. rxn N2 TRANS 2 (EX_cpd00528_c0bf)
   N2 [extracellular space] <-> N2 [c0bf]

159. rxn CELB TRANS 2 (rxn_CELB_TRANS_2bf)
   CELB [extracellular space] -> CELB [c0bf] Closed in the default model.

160. Community_biomass (Bio1)
   0.5 Biomass [c0br] + 0.5 Biomass [c0bf] -> Biomass [cytosol]

161. Copper transport via ABC system (rxn10481_c0br)
   Cu2+ [extracellular space] + H2O [c0br] + ATP [c0br] -> Cu2+ [c0br] + ADP [c0br] + Phosphate [c0br] + H+ [c0br]
   Genes: fig|6666666.1104739.peg.1484 or fig|6666666.1104739.peg.1371

162. Copper transporting ATPase (rxn05528_c0br), EC 3.6.3.-, 3.6.3.4, 3.A.3.-.-
   H2O [c0br] + ATP [c0br] + Cu2+ [c0br] -> ADP [c0br] + Phosphate [c0br] + Cu2+ [extracellular space] + H+ [c0br]
   Genes: fig|6666666.1104739.peg.1371 or fig|6666666.1104739.peg.1484

163. Copper transport via ABC system (rxn10481_c0bf)
   H2O [c0bf] + ATP [c0bf] + Cu2+ [extracellular space] -> Cu2+ [c0bf] + ADP [c0bf] + Phosphate [c0bf] + H+ [c0bf]
   Genes: fig|6666666.1032887.peg.1150 or fig|6666666.1032887.peg.3390 or fig|6666666.1032887.peg.3184 or fig|6666666.1032887.peg.83

164. Copper transporting ATPase (rxn05528_c0bf), EC 3.6.3.-, 3.6.3.4, 3.A.3.-.-
   H2O [c0bf] + ATP [c0bf] + Cu2+ [c0bf] -> ADP [c0bf] + Phosphate [c0bf] + Cu2+ [extracellular space] + H+ [c0bf]
   Genes: fig|6666666.1032887.peg.3184 or fig|6666666.1032887.peg.83 or fig|6666666.1032887.peg.1150 or fig|6666666.1032887.peg.3390

165. Mg2 plus importing ATPase (rxn10571_c0br), EC 3.6.3.2, 7.2.2.m
   Mg [extracellular space] + H2O [c0br] + ATP [c0br] -> Mg [c0br] + ADP [c0br] + Phosphate [c0br] + H+ [c0br]
   Genes: unknown gene

166. magnesium transport in/out via permease (no H+) (rxn05616_c0br), EC 1.A.35.-.-
   Mg [c0br] <-> Mg [extracellular space]
   Genes: fig|6666666.1104739.peg.358

167. Mg2 plus importing ATPase (rxn10571_c0bf), EC 3.6.3.2, 7.2.2.m
   H2O [c0bf] + ATP [c0bf] + Mg [extracellular space] -> Mg [c0bf] + ADP [c0bf] + Phosphate [c0bf] + H+ [c0bf]
   Genes: unknown gene

168. magnesium transport in/out via permease (no H+) (rxn05616_c0bf), EC 1.A.35.-.-
   Mg [c0bf] <-> Mg [extracellular space]
   Genes: fig|6666666.1032887.peg.1992

169. monosaccharide transporting ATPase (rxn05160_c0bf), EC 3.6.3.17
   D-Ribose [extracellular space] + H2O [c0bf] + ATP [c0bf] -> ADP [c0bf] + Phosphate [c0bf] + H+ [c0bf] + D-Ribose [c0bf]
   Genes: unknown genes and (fig|6666666.1032887.peg.3711)

170. D-ribose transport out via ABC system (rxn05644_c0bf), EC 3.A.1.2.-
   H2O [c0bf] + ATP [c0bf] + D-Ribose [c0bf] -> ADP [c0bf] + Phosphate [c0bf] + H+ [c0bf] + D-Ribose [extracellular space]
   Genes: unknown genes and (fig|6666666.1032887.peg.3711)